Cecum.out.p_ctg.gfa.seq.fa.len.linear.fa.bin.684 (ParkinsonLab/ChickenGIT_modeling): L-proline biosynthesis I
Organism: an organism or community that the file does not name
5 reactions and 1 gene.

- NAD + trans-4-Hydroxy-L-proline => 2 H+ + NADH + 3-Hydroxy-L-1-pyrroline-5-carboxylate in the cytosol. trans-4-Hydroxy-L-proline:NAD+ 5-oxidoreductase (EC 1.5.1.2), encoded by sequence_2_23179_22562.
- NADP + trans-4-Hydroxy-L-proline => 2 H+ + NADPH + 3-Hydroxy-L-1-pyrroline-5-carboxylate in the cytosol. trans-4-Hydroxy-L-proline:NADP+ 5-oxidoreductase (EC 1.5.1.2), encoded by sequence_2_23179_22562.
- 2 H+ + NADH + 1-Pyrroline-5-carboxylate => NAD + L-Proline in the cytosol. L-Proline:NAD+ 5-oxidoreductase (EC 1.5.1.2), encoded by sequence_2_23179_22562.
- L-Proline + Ubiquinone-8 => H+ + 1-Pyrroline-5-carboxylate + Ubiquinol-8 in the cytosol. proline oxidase (EC 1.5.1.2), encoded by sequence_2_23179_22562.
- 2 H+ + NADPH + 1-Pyrroline-5-carboxylate => NADP + L-Proline in the cytosol. L-Proline:NADP+ 5-oxidoreductase (EC 1.5.1.2), encoded by sequence_2_23179_22562.